filtered-Reactions.tbl (DriesClose/Validation-PaRMMoSaHN): ethanol degradation I
Organism: an organism or community that the file does not name
17 reactions and 5 genes.

1. Ethanol:NAD+ oxidoreductase (rxn00543_c0), EC 1.1.1.1
   NAD + Ethanol <=> H+ + NADH + Acetaldehyde  (cytosol)
   Genes: KDHFCO_12640

2. Glycerol:NAD+ oxidoreductase (rxn00763_c0), EC 1.1.1.1
   NAD + Glycerol <=> H+ + NADH + D-Glyceraldehyde  (cytosol)
   Genes: KDHFCO_01455 or KDHFCO_01865 or KDHFCO_06540 or KDHFCO_10675 or KDHFCO_12640

3. Retinol:NAD+ oxidoreductase (rxn01530_c0), EC 1.1.1.1
   NAD + Retinol <=> H+ + NADH + Retinal  (cytosol)
   Genes: KDHFCO_12640

4. Propane-1,3-diol:NAD+ 1-oxidoreductase (rxn01710_c0), EC 1.1.1.1
   H+ + NADH + Propanal <=> NAD + Optal  (cytosol)
   Genes: KDHFCO_12640

5. Phenylethylalcohol:NAD+ oxidoreductase (rxn01902_c0), EC 1.1.1.1
   NAD + 2-phenylethanol <=> H+ + NADH + alpha-Tolualdehyde  (cytosol)
   Genes: KDHFCO_12640

6. 4-Hydroxyphenylethanol:NAD+ oxidoreductase (rxn02996_c0), EC 1.1.1.1
   NAD + Tyrosol <=> H+ + NADH + 4-Hydroxyphenylacetaldehyde  (cytosol)
   Genes: KDHFCO_12640

7. rxn03282 (rxn03282_c0), EC 1.1.1.1
   NAD + 5beta-Cholestane-3alpha,7alpha,26-triol <=> H+ + NADH + 3alpha,7alpha-Dihydroxy-5beta-cholestan-26-al  (cytosol)
   Genes: KDHFCO_12640

8. 3,4-Dihydroxyphenylethyleneglycol:NAD+ oxidoreductase (rxn03333_c0), EC 1.1.1.1
   NAD + 3,4-Dihydroxyphenylethyleneglycol <=> H+ + NADH + 3,4-Dihydroxymandelaldehyde  (cytosol)
   Genes: KDHFCO_12640

9. 3-Methylbutanol:NAD(P) oxidoreductase (rxn03955_c0), EC 1.1.1.1
   NAD + Isoamyl alcohol <=> H+ + NADH + 3-Methylbutanal  (cytosol)
   Genes: KDHFCO_12640

10. 1-hydroxymethylnaphthalene:NAD+ oxidoreductase (rxn04726_c0), EC 1.1.1.1
   NAD + 1-Naphthalenemethanol <=> H+ + NADH + 1-Naphthaldehyde  (cytosol)
   Genes: KDHFCO_12640

11. (2-naphthyl)methanol:NAD+ oxidoreductase (rxn04736_c0), EC 1.1.1.1
   NAD + (2-Naphthyl)methanol <=> H+ + NADH + 2-Naphthaldehyde  (cytosol)
   Genes: KDHFCO_12640

12. Trichloroethanol:NAD+ oxidoreductase (rxn04908_c0), EC 1.1.1.1
   H+ + NADH + Chloral hydrate => H2O + NAD + Trichloroethanol  (cytosol)
   Genes: KDHFCO_12640

13. alcophosphamide:NAD+ oxidoreductase (rxn11809_c0), EC 1.1.1.1
   H+ + NADH + Aldophosphamide <=> NAD + Alcophosphamide  (cytosol)
   Genes: KDHFCO_12640

14. 2-phenyl-1,3-propanediol monocarbamate:NAD+ oxidoreductase (rxn11834_c0), EC 1.1.1.1
   NAD + 2-Phenyl-1,3-propanediol monocarbamate <=> H+ + NADH + 3-Carbamoyl-2-phenylpropionaldehyde  (cytosol)
   Genes: KDHFCO_12640

15. 4-hydroxy-5-phenyltetrahydro-1,3-oxazin-2-one:NAD+ oxidoreductase (rxn11838_c0), EC 1.1.1.1
   NAD + 4-Hydroxy-5-phenyltetrahydro-1,3-oxazin-2-one <=> H+ + NADH + 5-Phenyl-1,3-oxazinane-2,4-dione  (cytosol)
   Genes: KDHFCO_12640

16. trans-3-Chloro-2-propene-1-ol:NAD+ oxidoreductase (rxn14054_c0), EC 1.1.1.1
   NAD + trans-3-Chloro-2-propene-1-ol <=> H+ + NADH + 3-Chloroallyl aldehyde  (cytosol)
   Genes: KDHFCO_12640

17. cis-3-Chloro-2-propene-1-ol:NAD+ oxidoreductase (rxn14089_c0), EC 1.1.1.1
   NAD + cis-3-Chloro-2-propene-1-ol <=> H+ + NADH + cis-3-Chloroallyl aldehyde  (cytosol)
   Genes: KDHFCO_12640

Genes: KDHFCO_12640, KDHFCO_01455, KDHFCO_01865, KDHFCO_06540, KDHFCO_10675